Pathway: Biosynthesis of secondary metabolites - Fundidesulfovibrio sp. YSD1
KEGG pathway fun01110
Organism: Fundidesulfovibrio sp. YSD1
The steps and any description are KEGG's general ones. This genome's genes are matched to them by orthology.
Only part of this genome's gene assignments is listed here.
Class: Pathway map

[Reactions]
  3-(Imidazol-4-yl)-2-oxopropyl phosphate <=> L-Histidinol phosphate. L-Histidinol phosphate + 2-Oxoglutarate <=> 3-(Imidazol-4-yl)-2-oxopropyl phosphate + L-Glutamate (R03243, EC 2.6.1.9). Catalysed by histidinol-phosphate aminotransferase: hisC_1 (YSD1_23230).
  L-Glutamyl-tRNA(Glu) <=> (S)-4-Amino-5-oxopentanoate. L-Glutamyl-tRNA(Glu) + NADPH + H+ <=> (S)-4-Amino-5-oxopentanoate + tRNA(Glu) + NADP+ (R04109, EC 1.2.1.70). Catalysed by glutamyl-tRNA reductase: hemA (YSD1_04910).
  Glycine <=> Ammonia. Glycine + Tetrahydrofolate + NAD+ <=> 5,10-Methylenetetrahydrofolate + Ammonia + CO2 + NADH + H+ (R01221, EC 1.4.1.27). Catalysed by glycine cleavage system T protein (aminomethyltransferase): gcvT (YSD1_32950).
  L-Methionine <=> S-Adenosyl-L-methionine. Orthophosphate + Diphosphate + S-Adenosyl-L-methionine <=> ATP + L-Methionine + H2O (R00177, EC 2.5.1.6). Catalysed by S-adenosylmethionine synthetase: metK (YSD1_17720).
  (2S,4S)-4-Hydroxy-2,3,4,5-tetrahydrodipicolinate <=> 2,3,4,5-Tetrahydrodipicolinate. 2,3,4,5-Tetrahydrodipicolinate + NAD+ + H2O <=> (2S,4S)-4-Hydroxy-2,3,4,5-tetrahydrodipicolinate + NADH + H+ (R04198, EC 1.17.1.8). Catalysed by 4-hydroxy-tetrahydrodipicolinate reductase: dapB (YSD1_02510).
  (2S,4S)-4-Hydroxy-2,3,4,5-tetrahydrodipicolinate <=> 2,3,4,5-Tetrahydrodipicolinate. 2,3,4,5-Tetrahydrodipicolinate + NADP+ + H2O <=> (2S,4S)-4-Hydroxy-2,3,4,5-tetrahydrodipicolinate + NADPH + H+ (R04199, EC 1.17.1.8). Catalysed by 4-hydroxy-tetrahydrodipicolinate reductase: dapB.
  Phenylpyruvate <=> L-Phenylalanine. L-Phenylalanine + 2-Oxoglutarate <=> Phenylpyruvate + L-Glutamate (R00694, EC 2.6.1.9). Catalysed by histidinol-phosphate aminotransferase: hisC_1.
  12,18-Didecarboxysiroheme <=> Fe-coproporphyrin III (R12001). Catalysed by Fe-coproporphyrin III synthase: ahbC (YSD1_20070).
  Acetate <=> Acetyl-CoA. ATP + Acetate + CoA <=> AMP + Diphosphate + Acetyl-CoA (R00235, EC 6.2.1.1). Catalysed by acetyl-CoA synthetase: YSD1_03340, acs_1 (YSD1_18170), acs_2 (YSD1_18290).
  Pyruvate <=> Phosphoenolpyruvate. ATP + Pyruvate <=> ADP + Phosphoenolpyruvate (R00200, EC 2.7.1.40). Catalysed by pyruvate kinase: pyk (YSD1_27160).
  Sinapyl alcohol <=> Syringyl lignin (R03919, EC 1.11.1.21). Catalysed by catalase-peroxidase: katG (YSD1_33410).
  L-Tyrosine <=> 3-(4-Hydroxyphenyl)pyruvate. L-Tyrosine + 2-Oxoglutarate <=> 3-(4-Hydroxyphenyl)pyruvate + L-Glutamate (R00734, EC 2.6.1.9). Catalysed by histidinol-phosphate aminotransferase: hisC_1.
  Coniferyl alcohol <=> Guaiacyl lignin (R02596, EC 1.11.1.21). Catalysed by catalase-peroxidase: katG.
  4-Coumaryl alcohol <=> p-Hydroxyphenyl lignin (R04007, EC 1.11.1.21). Catalysed by catalase-peroxidase: katG.
  L-Proline <=> (S)-1-Pyrroline-5-carboxylate. L-Proline + Quinone <=> (S)-1-Pyrroline-5-carboxylate + Hydroquinone (R01253, EC 1.5.5.2). Catalysed by RHH-type transcriptional regulator, proline utilization regulon repressor / proline dehydrogenase / delta 1-pyrroline-5-carboxylate dehydrogenase: pruA (YSD1_07050).
  (S)-Malate <=> Fumarate. (S)-Malate <=> Fumarate + H2O (R01082, EC 4.2.1.2). Catalysed by fumarate hydratase, class II: fumC (YSD1_19670).
  D-Glucose 1-phosphate <=> alpha-D-Glucose 6-phosphate (R00959, EC 5.4.2.2). Catalysed by phosphoglucomutase: pgm (YSD1_02990).
  D-Glucose 1-phosphate <=> D-Glucose 6-phosphate (R08639, EC 5.4.2.2). Catalysed by phosphoglucomutase: pgm.
  Starch <=> D-Glucose 1-phosphate. Starch + Orthophosphate <=> Amylose + D-Glucose 1-phosphate (R02111, EC 2.4.1.1). Catalysed by 4-alpha-glucanotransferase: malQ (YSD1_15890).
  Xanthosine 5'-phosphate <=> Xanthine. Xanthosine 5'-phosphate + Diphosphate <=> Xanthine + 5-Phospho-alpha-D-ribose 1-diphosphate (R02142, EC 2.4.2.8). Catalysed by hypoxanthine phosphoribosyltransferase: hpt (YSD1_00640).
  2-(Formamido)-N1-(5'-phosphoribosyl)acetamidine <=> Aminoimidazole ribotide. ATP + 2-(Formamido)-N1-(5'-phosphoribosyl)acetamidine <=> ADP + Orthophosphate + Aminoimidazole ribotide (R04208, EC 6.3.3.1). Catalysed by phosphoribosylformylglycinamidine cyclo-ligase: purM (YSD1_14610).
